A KEGG organism pathway
Organism: Bacillus thuringiensis YBT-1518 (Prokaryotes > Bacteria > Bacilli > Bacillus) (part 2 of 2)
Genes are placed on KEGG's reference pathway by orthology. The organism may not use every step.

## Reaction sequence 12
(4) Molybdopterin => Adenylated molybdopterin. ATP + Molybdopterin <=> Diphosphate + Adenylated molybdopterin (R09726, EC 2.7.7.75). Catalysed by molybdopterin adenylyltransferase: YBT1518_26355.
(5) Adenylated molybdopterin => Molybdoenzyme molybdenum cofactor. Adenylated molybdopterin + Molybdate <=> Molybdoenzyme molybdenum cofactor + AMP + H2O (R09735, EC 2.10.1.1). Catalysed by molybdopterin molybdotransferase: YBT1518_11750, YBT1518_19555, YBT1518_26155.

## Reaction sequence 13
(1) IMP => N6-(1,2-Dicarboxyethyl)-AMP. GTP + IMP + L-Aspartate <=> GDP + Orthophosphate + N6-(1,2-Dicarboxyethyl)-AMP (R01135, EC 6.3.4.4). Catalysed by adenylosuccinate synthase: YBT1518_30695.
(2) N6-(1,2-Dicarboxyethyl)-AMP => AMP. N6-(1,2-Dicarboxyethyl)-AMP <=> Fumarate + AMP (R01083, EC 4.3.2.2). Catalysed by adenylosuccinate lyase: YBT1518_01600.
(3) AMP => ADP. ATP + AMP <=> 2 ADP (R00127, EC 2.7.4.3). Catalysed by adenylate kinase: adk (YBT1518_00645).
(4) ADP => ATP. ATP + NDP <=> ADP + Nucleoside triphosphate (R00331, EC 2.7.4.6). Catalysed by nucleoside-diphosphate kinase: ndk.

## Reaction sequence 14
(1) Tetrahydrofolate => 5,10-Methylenetetrahydrofolate. 5,10-Methylenetetrahydrofolate + Glycine + H2O <=> Tetrahydrofolate + L-Serine (R00945, EC 2.1.2.1). Catalysed by glycine hydroxymethyltransferase: glyA (YBT1518_29910).
(2) 5,10-Methylenetetrahydrofolate <=> 5,10-Methenyltetrahydrofolate. 5,10-Methylenetetrahydrofolate + NADP+ <=> 5,10-Methenyltetrahydrofolate + NADPH (R01220, EC 1.5.1.5). Catalysed by methylenetetrahydrofolate dehydrogenase (NADP+) / methenyltetrahydrofolate cyclohydrolase: YBT1518_23100.
(3) 5,10-Methenyltetrahydrofolate <=> 10-Formyltetrahydrofolate. 5,10-Methenyltetrahydrofolate + H2O <=> 10-Formyltetrahydrofolate + H+ (R01655, EC 3.5.4.9). Catalysed by methylenetetrahydrofolate dehydrogenase (NADP+) / methenyltetrahydrofolate cyclohydrolase: YBT1518_23100.
(4) 10-Formyltetrahydrofolate => Tetrahydrofolate. Tetrahydrofolate + Formate + ATP <=> ADP + Orthophosphate + 10-Formyltetrahydrofolate (R00943, EC 6.3.4.3). Catalysed by formate--tetrahydrofolate ligase: YBT1518_11635.

## Reaction sequence 15
(1) Octanoyl-[acp] => [Glycine cleavage system H]-N6-octanoyl-L-lysine. Octanoyl-[acp] + Glycine cleavage system H <=> [Glycine cleavage system H]-N6-octanoyl-L-lysine + Acyl-carrier protein (R12428, EC 2.3.1.181). Catalysed by lipoyl(octanoyl) transferase: YBT1518_23250.
(2) [Glycine cleavage system H]-N6-octanoyl-L-lysine => Dihydrolipoylprotein. [Glycine cleavage system H]-N6-octanoyl-L-lysine + [Fe-S] cluster scaffold protein carrying a [4Fe-4S]2+ cluster + 2 S-Adenosyl-L-methionine + 2 Reduced [2Fe-2S] ferredoxin + 8 H+ <=> Dihydrolipoylprotein + [Fe-S] cluster scaffold protein + 2 Hydrogen sulfide + 4 Fe2+ + 2 L-Methionine + 2 5'-Deoxyadenosine + 2 Oxidized [2Fe-2S] ferredoxin (R12424, EC 2.8.1.8). Catalysed by lipoyl synthase: YBT1518_27645.
(3) Dihydrolipoylprotein => Enzyme N6-(dihydrolipoyl)lysine. Dihydrolipoylprotein + Lipoyl-carrier protein E2 <=> Glycine cleavage system H + Enzyme N6-(dihydrolipoyl)lysine (R12432, EC 2.3.1.204). Catalysed by lipoyl-[GcvH]:protein N-lipoyltransferase: YBT1518_30290.

## Reaction sequence 16
(1) L-Glutamate => L-Glutamyl-tRNA(Glu). tRNA(Glu) + L-Glutamate + ATP <=> L-Glutamyl-tRNA(Glu) + Diphosphate + AMP (R05578, EC 6.1.1.24). Catalysed by nondiscriminating glutamyl-tRNA synthetase: gltX (YBT1518_00420).
(2) L-Glutamyl-tRNA(Glu) => (S)-4-Amino-5-oxopentanoate. Reaction R04109 (hemA), as in step 1 of reaction sequence 4.
(3) (S)-4-Amino-5-oxopentanoate => 5-Aminolevulinate. Reaction R02272 (YBT1518_02815, YBT1518_24760), as in step 2 of reaction sequence 4.
(4) 5-Aminolevulinate => Porphobilinogen. Reaction R00036 (YBT1518_24765), as in step 3 of reaction sequence 4.
(5) Porphobilinogen => Hydroxymethylbilane. Reaction R00084 (hemC), as in step 4 of reaction sequence 4.
(6) Hydroxymethylbilane => Uroporphyrinogen III. Reaction R03165 (hemD, YBT1518_11790), as in step 5 of reaction sequence 4.
(7) Uroporphyrinogen III => Coproporphyrinogen III. Reaction R03197 (hemE), as in step 6 of reaction sequence 4.
(8) Coproporphyrinogen III => Protoporphyrinogen IX. Coproporphyrinogen III + 2 S-Adenosyl-L-methionine <=> Protoporphyrinogen IX + 2 CO2 + 2 L-Methionine + 2 5'-Deoxyadenosine (R06895, EC 1.3.98.3). Catalysed by oxygen-independent coproporphyrinogen III oxidase: YBT1518_05420, YBT1518_24030.
(9) Protoporphyrinogen IX => Protoporphyrin. Protoporphyrinogen IX + 3 Oxygen <=> Protoporphyrin + 3 Hydrogen peroxide (R03222, EC 1.3.3.4). Catalysed by protoporphyrinogen/coproporphyrinogen III oxidase: YBT1518_06480, YBT1518_13020.
(10) Protoporphyrin => Heme. Protoporphyrin + Fe2+ <=> Heme + 2 H+ (R00310, EC 4.98.1.1). Catalysed by protoporphyrin/coproporphyrin ferrochelatase: YBT1518_06475, YBT1518_06825.

## Reaction sequence 17 (genes listed for only part of it)
(1) Sulfur-carrier protein => Adenylyl-[sulfur-carrier protein]. Sulfur-carrier protein + ATP <=> Adenylyl-[sulfur-carrier protein] + Diphosphate (R07459, EC 2.7.7.73). Catalysed by sulfur carrier protein ThiS adenylyltransferase: YBT1518_04680.
(2) Adenylyl-[sulfur-carrier protein] => Thiocarboxy-[sulfur-carrier protein]. [Enzyme]-S-sulfanylcysteine + Adenylyl-[sulfur-carrier protein] + Reduced acceptor <=> AMP + Thiocarboxy-[sulfur-carrier protein] + [Enzyme]-cysteine + Acceptor (R07461, EC 2.8.1.4). Catalysed by tRNA uracil 4-sulfurtransferase: YBT1518_25675.
(3) New starting compound: Glycine => Iminoglycine. Glycine + Oxygen <=> Iminoglycine + Hydrogen peroxide (R07463, EC 1.4.3.19). Catalysed by glycine oxidase: YBT1518_04665.
(4) 1-Deoxy-D-xylulose 5-phosphate + Iminoglycine + Thiocarboxy-[sulfur-carrier protein] => 2-[(2R,5Z)-2-Carboxy-4-methylthiazol-5(2H)-ylidene]ethyl phosphate. 1-Deoxy-D-xylulose 5-phosphate + Iminoglycine + Thiocarboxy-[sulfur-carrier protein] <=> 2-[(2R,5Z)-2-Carboxy-4-methylthiazol-5(2H)-ylidene]ethyl phosphate + Sulfur-carrier protein + 2 H2O (R10247, EC 2.8.1.10). Catalysed by thiazole synthase: thiG (YBT1518_04675).
(5) 2-[(2R,5Z)-2-Carboxy-4-methylthiazol-5(2H)-ylidene]ethyl phosphate <=> 2-(2-Carboxy-4-methylthiazol-5-yl)ethyl phosphate (R09977, EC 5.3.99.10). Catalysed by thiazole tautomerase (transcriptional regulator TenI): YBT1518_04660.
(6) New starting compound: Aminoimidazole ribotide => 4-Amino-2-methyl-5-(phosphooxymethyl)pyrimidine. Aminoimidazole ribotide + S-Adenosyl-L-methionine <=> 4-Amino-2-methyl-5-(phosphooxymethyl)pyrimidine + 5'-Deoxyadenosine + L-Methionine + Formate + CO (R03472, EC 4.1.99.17). Catalysed by phosphomethylpyrimidine synthase: YBT1518_29400.
(7) 4-Amino-2-methyl-5-(phosphooxymethyl)pyrimidine => 4-Amino-5-hydroxymethyl-2-methylpyrimidine diphosphate. ATP + 4-Amino-2-methyl-5-(phosphooxymethyl)pyrimidine <=> ADP + 4-Amino-5-hydroxymethyl-2-methylpyrimidine diphosphate (R04509, EC 2.7.4.7). Catalysed by hydroxymethylpyrimidine/phosphomethylpyrimidine kinase: YBT1518_04685.
(8) 4-Amino-5-hydroxymethyl-2-methylpyrimidine diphosphate + 2-(2-Carboxy-4-methylthiazol-5-yl)ethyl phosphate => Thiamin monophosphate. 4-Amino-5-hydroxymethyl-2-methylpyrimidine diphosphate + 2-(2-Carboxy-4-methylthiazol-5-yl)ethyl phosphate <=> Thiamin monophosphate + Diphosphate + CO2 (R10712, EC 2.5.1.3). Catalysed by thiamine-phosphate pyrophosphorylase: thiE (YBT1518_02340).
(9) Thiamin monophosphate => Thiamin diphosphate. Reaction R00617. No gene is listed for this step.

## Reaction sequence 18
(1) L-Glutamine => Carbamoyl phosphate. 2 ATP + L-Glutamine + HCO3- + H2O <=> 2 ADP + Orthophosphate + L-Glutamate + Carbamoyl phosphate (R00575, EC 6.3.5.5). Catalysed by carbamoyl-phosphate synthase large subunit: carB (YBT1518_21305); carbamoyl-phosphate synthase small subunit: YBT1518_21310.
(2) Carbamoyl phosphate => N-Carbamoyl-L-aspartate. Carbamoyl phosphate + L-Aspartate <=> Orthophosphate + N-Carbamoyl-L-aspartate (R01397, EC 2.1.3.2). Catalysed by aspartate carbamoyltransferase catalytic subunit: pyrB (YBT1518_21320).
(3) N-Carbamoyl-L-aspartate => (S)-Dihydroorotate. (S)-Dihydroorotate + H2O <=> N-Carbamoyl-L-aspartate (R01993, EC 3.5.2.3). Catalysed by dihydroorotase: pyrC (YBT1518_21315), YBT1518_26835.
(4) (S)-Dihydroorotate => Orotate. (S)-Dihydroorotate + NAD+ <=> Orotate + H+ + NADH (R01869, EC 1.3.1.14). Catalysed by dihydroorotate dehydrogenase electron transfer subunit: YBT1518_21300; dihydroorotate dehydrogenase (NAD+) catalytic subunit: YBT1518_21295.
(5) Orotate + 5-Phospho-alpha-D-ribose 1-diphosphate => Orotidine 5'-phosphate. Orotidine 5'-phosphate + Diphosphate <=> Orotate + 5-Phospho-alpha-D-ribose 1-diphosphate (R01870, EC 2.4.2.10). Catalysed by orotate phosphoribosyltransferase: pyrE (YBT1518_21285).
(6) Orotidine 5'-phosphate => UMP. Orotidine 5'-phosphate <=> UMP + CO2 (R00965, EC 4.1.1.23). Catalysed by orotidine-5'-phosphate decarboxylase: YBT1518_21290.

## Reaction sequence 19 (genes listed for only part of it)
(1) L-Tryptophan => L-Formylkynurenine. L-Tryptophan + Oxygen <=> L-Formylkynurenine (R00678, EC 1.13.11.11). Catalysed by tryptophan 2,3-dioxygenase: YBT1518_15200.
(2) L-Formylkynurenine => L-Kynurenine. L-Formylkynurenine + H2O <=> Formate + L-Kynurenine (R01959, EC 3.5.1.9). Catalysed by arylformamidase: YBT1518_15205.
(3) L-Kynurenine => 3-Hydroxy-L-kynurenine. Reaction R01960. No gene is listed for this step.
(4) 3-Hydroxy-L-kynurenine => 3-Hydroxyanthranilate. 3-Hydroxy-L-kynurenine + H2O <=> 3-Hydroxyanthranilate + L-Alanine (R02668, EC 3.7.1.3). Catalysed by kynureninase: YBT1518_15210.
(5) 3-Hydroxyanthranilate => 2-Amino-3-carboxymuconate semialdehyde. Reaction R02665. No gene is listed for this step.
(6) 2-Amino-3-carboxymuconate semialdehyde => Quinolinate. Quinolinate + H2O <=> 2-Amino-3-carboxymuconate semialdehyde (R04293). Non-enzymatic.
(7) Quinolinate => Nicotinate D-ribonucleotide. Reaction R03348 (YBT1518_24605), as in step 3 of reaction sequence 8.
(8) Nicotinate D-ribonucleotide => Deamino-NAD+. Reaction R03005 (nadD), as in step 4 of reaction sequence 8.
(9) Deamino-NAD+ => NAD+. Reaction R00189 (nadE), as in step 5 of reaction sequence 8.

## Further reactions
* 2-Methoxy-6-all-trans-polyprenyl-1,4-benzoquinol => 5-Methoxy-2-methyl-3-(all-trans-polyprenyl)benzene-1,4-diol. S-Adenosyl-L-methionine + 2-Methoxy-6-all-trans-polyprenyl-1,4-benzoquinol <=> S-Adenosyl-L-homocysteine + 5-Methoxy-2-methyl-3-(all-trans-polyprenyl)benzene-1,4-diol (R09737, EC 2.1.1.201). Catalysed by demethylmenaquinone methyltransferase / 2-methoxy-6-polyprenyl-1,4-benzoquinol methylase: ubiE.
* Cob(II)yrinate a,c diamide => Adenosyl cobyrinate a,c diamide. 2 ATP + 2 Cob(II)yrinate a,c diamide + [Reduced NADPH---hemoprotein reductase] <=> 2 Triphosphate + 2 Adenosyl cobyrinate a,c diamide + [Oxidized NADPH---hemoprotein reductase] (R12184, EC 2.5.1.17). Catalysed by cob(I)alamin adenosyltransferase: YBT1518_08415.
* D-Glucose 1-phosphate => UDP-glucose. UTP + D-Glucose 1-phosphate <=> Diphosphate + UDP-glucose (R00289, EC 2.7.7.9). Catalysed by UTP--glucose-1-phosphate uridylyltransferase: YBT1518_27090, YBT1518_29695.
* UDP-glucose => UDP-glucuronate. UDP-glucose + H2O + 2 NAD+ <=> UDP-glucuronate + 2 NADH + 2 H+ (R00286, EC 1.1.1.22). Catalysed by UDPglucose 6-dehydrogenase: YBT1518_29280, YBT1518_32370, YBT1518_33511.
* 2-Oxo-3-hydroxy-4-phosphobutanoate <=> O-Phospho-4-hydroxy-L-threonine. O-Phospho-4-hydroxy-L-threonine + 2-Oxoglutarate <=> 2-Oxo-3-hydroxy-4-phosphobutanoate + L-Glutamate (R05085, EC 2.6.1.52). Catalysed by phosphoserine aminotransferase: YBT1518_17755.
* Thiamin monophosphate => Thiamine. Thiamin monophosphate + H2O <=> Thiamine + Orthophosphate (R02135, EC 3.1.3.1). Catalysed by alkaline phosphatase: YBT1518_16495, YBT1518_24180.
* Thiamine => Thiamin diphosphate. ATP + Thiamine <=> AMP + Thiamin diphosphate (R00619, EC 2.7.6.2). Catalysed by thiamine pyrophosphokinase: YBT1518_21150.
* Coenzyme F420-0 => Coenzyme F420-1. Coenzyme F420-0 + GTP + L-Glutamate <=> Coenzyme F420-1 + GDP + Orthophosphate (R09399, EC 6.3.2.31). Catalysed by coenzyme F420-0:L-glutamate ligase / coenzyme F420-1:gamma-L-glutamate ligase: YBT1518_32365.
* Coenzyme F420-1 => Coenzyme F420. Coenzyme F420-1 + GTP + L-Glutamate <=> Coenzyme F420 + GDP + Orthophosphate (R09400, EC 6.3.2.34). Catalysed by coenzyme F420-0:L-glutamate ligase / coenzyme F420-1:gamma-L-glutamate ligase: YBT1518_32365.
* 3-Aminopropanal => beta-Alanine. 3-Aminopropanal + NAD+ + H2O <=> beta-Alanine + NADH + H+ (R00904, EC 1.2.1.3). Catalysed by aldehyde dehydrogenase (NAD+): YBT1518_07440, YBT1518_15615, YBT1518_19495.
* 8-Amino-7-(carboxyamino)nonanoate => Dethiobiotin. 8-Amino-7-(carboxyamino)nonanoate + ATP <=> Dethiobiotin + ADP + Orthophosphate (R12934, EC 6.3.3.3). Catalysed by dethiobiotin synthetase: bioD.
* [Lipoyl-carrier protein E2]-N6-octanoyl-L-lysine => Enzyme N6-(dihydrolipoyl)lysine. [Lipoyl-carrier protein E2]-N6-octanoyl-L-lysine + [Fe-S] cluster scaffold protein carrying a [4Fe-4S]2+ cluster + 2 S-Adenosyl-L-methionine + 2 Reduced [2Fe-2S] ferredoxin + 8 H+ <=> Enzyme N6-(dihydrolipoyl)lysine + [Fe-S] cluster scaffold protein + 2 Hydrogen sulfide + 4 Fe2+ + 2 L-Methionine + 2 5'-Deoxyadenosine + 2 Oxidized [2Fe-2S] ferredoxin (R12423, EC 2.8.1.8). Catalysed by lipoyl synthase: YBT1518_27645.
* D-Ribose 5-phosphate + D-Glyceraldehyde 3-phosphate + L-Glutamine => Pyridoxal phosphate. D-Ribose 5-phosphate + D-Glyceraldehyde 3-phosphate + L-Glutamine <=> Pyridoxal phosphate + L-Glutamate + 3 H2O + Orthophosphate (R10089, EC 4.3.3.6). Catalysed by pyridoxal 5'-phosphate synthase pdxS subunit: YBT1518_00050; pyridoxal 5'-phosphate synthase pdxT subunit: YBT1518_00055.
* 4-Amino-4-deoxychorismate => 4-Aminobenzoate. 4-Amino-4-deoxychorismate <=> 4-Aminobenzoate + Pyruvate (R05553, EC 4.1.3.38). Catalysed by 4-amino-4-deoxychorismate lyase: YBT1518_00330.
* Phylloquinone => Phylloquinol. Phylloquinone + NADH + H+ <=> Phylloquinol + NAD+ (R03816, EC 1.6.5.2). Catalysed by NAD(P)H dehydrogenase (quinone): YBT1518_17890, YBT1518_27565.
* Heme => Heme O. Heme + H2O + trans,trans-Farnesyl diphosphate <=> Heme O + Diphosphate (R07411, EC 2.5.1.141). Catalysed by heme o synthase: YBT1518_21895.
* Heme O => Heme A. Heme O + H2O + 2 Acceptor <=> Heme A + 2 Reduced acceptor (R07412, EC 1.17.99.9). Catalysed by heme a synthase: YBT1518_21900.
* GTP => 7,8-Dihydroneopterin 3'-triphosphate. GTP + H2O <=> 7,8-Dihydroneopterin 3'-triphosphate + Formate (R00424, EC 3.5.4.16). Catalysed by GTP cyclohydrolase IA: folE.
* 7,8-Dihydroneopterin 3'-triphosphate => 6-Pyruvoyltetrahydropterin. 7,8-Dihydroneopterin 3'-triphosphate <=> 6-Pyruvoyltetrahydropterin + Triphosphate (R04286, EC 4.2.3.12). Catalysed by 6-pyruvoyltetrahydropterin/6-carboxytetrahydropterin synthase: YBT1518_07735.
* 4-Methyl-5-(2-phosphooxyethyl)thiazole + 4-Amino-5-hydroxymethyl-2-methylpyrimidine diphosphate => Thiamin monophosphate. 4-Amino-5-hydroxymethyl-2-methylpyrimidine diphosphate + 4-Methyl-5-(2-phosphooxyethyl)thiazole <=> Diphosphate + Thiamin monophosphate (R03223, EC 2.5.1.3). Catalysed by thiamine-phosphate pyrophosphorylase: thiE.
* Menaquinone => Menaquinol. Menaquinone + H+ + NADH <=> Menaquinol + NAD+ (R02964, EC 1.6.5.2). Catalysed by NAD(P)H dehydrogenase (quinone): YBT1518_17890, YBT1518_27565.
* NAD+ => NADP+. ATP + NAD+ <=> ADP + NADP+ (R00104, EC 2.7.1.23). Catalysed by NAD+ kinase: ppnK (YBT1518_07045), ppnK (YBT1518_25650).
* Dihydrofolate <=> Folate. Dihydrofolate + NAD+ <=> Folate + NADH + H+ (R02235, EC 1.5.1.3). Catalysed by dihydrofolate reductase: YBT1518_12195.
* Folate => Tetrahydrofolate. Tetrahydrofolate + 2 NAD+ <=> Folate + 2 NADH + 2 H+ (R00937, EC 1.5.1.3). Catalysed by dihydrofolate reductase: YBT1518_12195.
* Tetrahydrofolate <=> THF-L-glutamate. ATP + Tetrahydrofolate + L-Glutamate <=> ADP + Orthophosphate + THF-L-glutamate (R00942, EC 6.3.2.17). Catalysed by dihydrofolate synthase / folylpolyglutamate synthase: YBT1518_24740.
* Folate => Tetrahydrofolate. Tetrahydrofolate + 2 NADP+ <=> Folate + 2 NADPH + 2 H+ (R00940, EC 1.5.1.3). Catalysed by dihydrofolate reductase: YBT1518_12195.
* Dihydrofolate <=> Folate. Dihydrofolate + NADP+ <=> Folate + NADPH + H+ (R02236, EC 1.5.1.3). Catalysed by dihydrofolate reductase: YBT1518_12195.
* Thiamine => 5-(2-Hydroxyethyl)-4-methylthiazole + 4-Amino-5-hydroxymethyl-2-methylpyrimidine. Thiamine + H2O <=> 4-Amino-5-hydroxymethyl-2-methylpyrimidine + 5-(2-Hydroxyethyl)-4-methylthiazole + H+ (R02133, EC 3.5.99.2). Catalysed by thiaminase (transcriptional activator TenA): YBT1518_04640, YBT1518_14400.
* 4-Amino-5-hydroxymethyl-2-methylpyrimidine => 4-Amino-2-methyl-5-(phosphooxymethyl)pyrimidine. ATP + 4-Amino-5-hydroxymethyl-2-methylpyrimidine <=> ADP + 4-Amino-2-methyl-5-(phosphooxymethyl)pyrimidine (R03471, EC 2.7.1.49). Catalysed by hydroxymethylpyrimidine/phosphomethylpyrimidine kinase: YBT1518_04685.
* 5-(2-Hydroxyethyl)-4-methylthiazole => 4-Methyl-5-(2-phosphooxyethyl)thiazole. ATP + 5-(2-Hydroxyethyl)-4-methylthiazole <=> ADP + 4-Methyl-5-(2-phosphooxyethyl)thiazole (R04448, EC 2.7.1.50). Catalysed by hydroxyethylthiazole kinase: YBT1518_02335.
* Enzyme N6-(dihydrolipoyl)lysine <=> Enzyme N6-(lipoyl)lysine. Enzyme N6-(dihydrolipoyl)lysine + NAD+ <=> Enzyme N6-(lipoyl)lysine + NADH + H+ (R07618, EC 1.8.1.4). Catalysed by dihydrolipoyl dehydrogenase: acoL (YBT1518_15300), YBT1518_22020, YBT1518_23005.
* Pyridoxal <=> Pyridoxal phosphate. ATP + Pyridoxal <=> ADP + Pyridoxal phosphate (R00174, EC 2.7.1.35). Catalysed by pyridoxine kinase: YBT1518_30430.
* L-Methionine => S-Adenosyl-L-methionine. Orthophosphate + Diphosphate + S-Adenosyl-L-methionine <=> ATP + L-Methionine + H2O (R00177, EC 2.5.1.6). Catalysed by S-adenosylmethionine synthetase: YBT1518_26375, YBT1518_32345.
* Nicotinate => Nicotinate D-ribonucleotide. Nicotinate D-ribonucleotide + Diphosphate + ADP + Orthophosphate <=> Nicotinate + 5-Phospho-alpha-D-ribose 1-diphosphate + ATP + H2O + H+ (R01724, EC 6.3.4.21). Catalysed by nicotinate phosphoribosyltransferase: YBT1518_03160, YBT1518_25985.
* Cob(I)alamin => Cobamide coenzyme. ATP + Cob(I)alamin <=> Triphosphate + Cobamide coenzyme (R01492, EC 2.5.1.17). Catalysed by cob(I)alamin adenosyltransferase: YBT1518_08415.
* Pyridoxine <=> Pyridoxine phosphate. ATP + Pyridoxine <=> ADP + Pyridoxine phosphate (R01909, EC 2.7.1.35). Catalysed by pyridoxine kinase: YBT1518_30430.
* 3-(4-Hydroxyphenyl)pyruvate => Homogentisate. 3-(4-Hydroxyphenyl)pyruvate + Oxygen <=> Homogentisate + CO2 (R02521, EC 1.13.11.27). Catalysed by 4-hydroxyphenylpyruvate dioxygenase: YBT1518_01130.
* L-Cysteine => [Enzyme]-S-sulfanylcysteine. [Enzyme]-cysteine + L-Cysteine <=> [Enzyme]-S-sulfanylcysteine + L-Alanine (R07460, EC 2.8.1.7). Catalysed by cysteine desulfurase: YBT1518_24450, YBT1518_24615, YBT1518_25680.
* Octanoic acid => [Lipoyl-carrier protein E2]-N6-octanoyl-L-lysine. ATP + Octanoic acid + Lipoyl-carrier protein E2 <=> [Lipoyl-carrier protein E2]-N6-octanoyl-L-lysine + AMP + Diphosphate (R12429, EC 6.3.1.20). Catalysed by lipoate---protein ligase: YBT1518_06565.
* 7,8-Dihydrobiopterin => Tetrahydrobiopterin. Tetrahydrobiopterin + NADP+ <=> 7,8-Dihydrobiopterin + NADPH + H+ (R11765, EC 1.5.1.3). Catalysed by dihydrofolate reductase: YBT1518_12195.
* THF-polyglutamate <=> THF-polyglutamate. ATP + THF-polyglutamate(n) + L-Glutamate <=> ADP + Orthophosphate + THF-polyglutamate(n+1) (R04241, EC 6.3.2.17). Catalysed by dihydrofolate synthase / folylpolyglutamate synthase: YBT1518_24740.

Name of this pathway: Biosynthesis of cofactors - Bacillus thuringiensis YBT-1518
KEGG pathway bthu01240

## Modules complete in this genome
* Riboflavin biosynthesis, plants and bacteria, GTP => riboflavin/FMN/FAD (M00125)
* Tetrahydrofolate biosynthesis, GTP => THF (M00126)
* Adenine ribonucleotide biosynthesis, IMP => ADP,ATP (M00049)
* Pyrimidine ribonucleotide biosynthesis, UMP => UDP/UTP,CDP/CTP (M00052)
* C1-unit interconversion, prokaryotes (M00140)
* NAD biosynthesis, aspartate => quinolinate => NAD (M00115)
* Menaquinone biosynthesis, chorismate (+ polyprenyl-PP) => menaquinol (M00116)
* Pantothenate biosynthesis, valine/L-aspartate => pantothenate (M00119)
* Coenzyme A biosynthesis, pantothenate => CoA (M00120)
* Biotin biosynthesis, pimeloyl-ACP/CoA => biotin (M00123)
* Pimeloyl-ACP biosynthesis, BioC-BioH pathway, malonyl-ACP => pimeloyl-ACP (M00572)
* Siroheme biosynthesis, glutamyl-tRNA => siroheme (M00846)
* Lipoic acid biosynthesis, animals and bacteria, octanoyl-ACP => dihydrolipoyl-H => dihydrolipoyl-E2 (M00883)
* Molybdenum cofactor biosynthesis, GTP => molybdenum cofactor (M00880)
* Heme biosynthesis, bacteria, glutamyl-tRNA => coproporphyrin III => heme (M00926)
* Pyridoxal phosphate biosynthesis, R5P + glyceraldehyde-3P + glutamine => pyridoxal-P (M00916)
